Escherichia coli str. K-12 substr. MG1655 (brsynth/rpExtractSink): Lipopolysaccharide Biosynthesis / Recycling
Organism: Escherichia coli K-12
47 reactions and 30 genes.
The model file names no subsystems; reactions are grouped by the subsystem or pathway that their identifiers have in BiGG, VMH, KEGG or MetaCyc, so a group may be only a fragment of its pathway.

- ADP-L-glycero-beta-D-manno-heptose + alpha-Kdo-(2->4)-alpha-Kdo-(2->6)-lipid A -> H(+) + heptosyl-(Kdo)2-lipid A + ADP in the cytoplasm. R2BD308A5, encoded by RFAC_ECOLI. Rhea 28402, 28403; MetaNetX MNXR100602.
- UDP-alpha-D-glucose + inner core oligosaccharide lipid A (E coli) -> H(+) + UDP + glucosyl-inner core oligosaccharide lipid A in the cytoplasm. R3B8C0A7B, encoded by RFAG_ECOLI. MetaNetX MNXR100226.
- UDP-alpha-D-glucose + glucosyl-inner core oligosaccharide lipid A -> H(+) + UDP + galactosyl-glucosyl-inner core oligosaccharide lipid A in the cytoplasm. R79C00E59, encoded by RFAB_ECOLI. MetaNetX MNXR100015.
- UDP-alpha-D-glucose + galactosyl-glucosyl-inner core oligosaccharide lipid A -> H(+) + UDP + glucosyl-galactosyl-glucosyl-inner core oligosaccharide lipid A in the cytoplasm. R42209C15, encoded by RFAI_ECOLI. MetaNetX MNXR100227.
- UDP-alpha-D-glucose + glucosyl-galactosyl-glucosyl-inner core oligosaccharide lipid A -> H(+) + UDP + glucosyl-glucosyl-galactosyl-glucosyl-inner core oligosaccharide lipid A in the cytoplasm. RAD7C75A0, encoded by RFAJ_ECOLI. MetaNetX MNXR100228.
- glucosyl-glucosyl-galactosyl-glucosyl-inner core oligosaccharide lipid A + ADP-L-glycero-beta-D-manno-heptose -> H(+) + core oligosaccharide lipid A + ADP in the cytoplasm. R973E8C80 (EC 2.4.1.56), encoded by WAAU_ECOLI. MetaNetX MNXR100607.
- H2O [cytoplasm] + ATP [cytoplasm] + core oligosaccharide lipid A [cytoplasm] -> H(+) [cytoplasm] + core oligosaccharide lipid A [periplasmic space] + ADP [cytoplasm] + phosphate [cytoplasm]. RCC310667, encoded by MSBA_ECOLI. MetaNetX MNXR96844.
- 12 H(+) + (O16 antigen)x4 undecaprenyl diphosphate + core oligosaccharide lipid A -> all-trans-undecaprenyl diphosphate + (O16 antigen)x4 core oligosaccharide lipid A in the periplasmic space. R5C50FCBD, encoded by RFAL_ECOLI. MetaNetX MNXR138660.
- (O16 antigen)x4 core oligosaccharide lipid A [periplasmic space] -> (O16 antigen)x4 core oligosaccharide lipid A [extracellular region]. R2A5C172C, no gene assigned. MetaNetX MNXR102076.
- 8 H(+) + core oligosaccharide lipid A + (enterobacterial common antigen)x4 undecaprenyl-diphosphate -> all-trans-undecaprenyl diphosphate + (enterobacterial common antigen)x4 core oligosaccharide lipid A in the periplasmic space. R7FB22A34, encoded by RFAL_ECOLI. MetaNetX MNXR97873.
- (enterobacterial common antigen)x4 core oligosaccharide lipid A [periplasmic space] -> (enterobacterial common antigen)x4 core oligosaccharide lipid A [extracellular region]. R5140D0FC, no gene assigned. MetaNetX MNXR97872.
- core oligosaccharide lipid A + undecaprenyl phosphate-4-amino-4-deoxy-L-arabinose -> all-trans-undecaprenyl phosphate + 4-Amino-4-deoxy-L-arabinose modified core oligosaccharide lipid A in the periplasmic space. RBF80110A, encoded by ARNT_ECOLI. MetaNetX MNXR100954.
- 4-Amino-4-deoxy-L-arabinose modified core oligosaccharide lipid A [periplasmic space] -> 4-Amino-4-deoxy-L-arabinose modified core oligosaccharide lipid A [extracellular region]. R4130E009, no gene assigned. MetaNetX MNXR95379.
- core oligosaccharide lipid A [periplasmic space] -> core oligosaccharide lipid A [extracellular region]. RFB41C5F, no gene assigned. MetaNetX MNXR96846.
- H(+) + hexadecanoate + core oligosaccharide lipid A -> Hepta-acylated core oligosaccharide lipid A (E. coli) + H2O in the extracellular region. R26E866C3, encoded by PAGP_ECOLI. MetaNetX MNXR101078.
- H(+) + alpha-Kdo-(2->4)-alpha-Kdo-(2->6)-lipid IVA + Cis-hexadec-9-enoyl-[acyl-carrier protein] (n-C16:1) -> KDO(2)-lipid IV(A) with palmitoleoyl + holo-[acyl-carrier protein] in the cytoplasm. R3BA3BC59, encoded by LPXP_ECOLI. MetaNetX MNXR97903.
- acetyl-CoA + rhamanosyl-N-acetylglucosamyl-undecaprenyl diphosphate -> CoA + O-acetyl-rhamanosyl-N-acetylglucosamyl-undecaprenyl diphosphate in the cytoplasm. R69D4846B, encoded by WBBJ_ECOLI. MetaNetX MNXR102081.
- UDP-alpha-D-glucose + O-acetyl-rhamanosyl-N-acetylglucosamyl-undecaprenyl diphosphate -> H(+) + UDP + glucosyl-O-acetyl-rhamanosyl-N-acetylglucosamyl-undecaprenyl diphosphate in the cytoplasm. RC625D87A, encoded by WBBK_ECOLI. MetaNetX MNXR102086.
- UDP-alpha-D-galactofuranose + glucosyl-O-acetyl-rhamanosyl-N-acetylglucosamyl-undecaprenyl diphosphate -> H(+) + UDP + galactofuranosyl-glucosyl-O-acetyl-rhamanosyl-N-acetylglucosamyl-undecaprenyl diphosphate in the cytoplasm. R6530E221, encoded by WBBI_ECOLI. MetaNetX MNXR102085.
- UDP-alpha-D-glucose + galactofuranosyl-glucosyl-O-acetyl-rhamanosyl-N-acetylglucosamyl-undecaprenyl diphosphate -> H(+) + UDP + O16 antigen undecaprenyl diphosphate in the cytoplasm. R57A86AC5, no gene assigned. MetaNetX MNXR102087.
- O16 antigen undecaprenyl diphosphate [cytoplasm] -> O16 antigen undecaprenyl diphosphate [periplasmic space]. RBBA7B762, encoded by RFBX_ECOLI. MetaNetX MNXR102082.
- (O16 antigen)x3 undecaprenyl diphosphate + O16 antigen undecaprenyl diphosphate -> 2 H(+) + (O16 antigen)x4 undecaprenyl diphosphate + all-trans-undecaprenyl diphosphate in the periplasmic space. R421DCF8A, encoded by RFC_ECOLI and WZZB_ECOLI. MetaNetX MNXR138662.
- (O16 antigen)x2 undecaprenyl diphosphate + O16 antigen undecaprenyl diphosphate -> 2 H(+) + (O16 antigen)x3 undecaprenyl diphosphate + all-trans-undecaprenyl diphosphate in the periplasmic space. RA67DB7C7, encoded by RFC_ECOLI and WZZB_ECOLI. MetaNetX MNXR138661.
- 2 O16 antigen undecaprenyl diphosphate -> H(+) + (O16 antigen)x2 undecaprenyl diphosphate + all-trans-undecaprenyl diphosphate in the periplasmic space. RB17CCC7F, encoded by RFC_ECOLI and WZZB_ECOLI. MetaNetX MNXR102078.
- UDP-4-amino-4-deoxy-beta-L-arabinose + (6S)-10-formyltetrahydrofolate -> H(+) + UDP-4-deoxy-4-formamido-beta-L-arabinose + (6S)-5,6,7,8-tetrahydrofolate in the cytoplasm. R7B554819 (EC 2.1.2.13), encoded by ARNA_ECOLI. Rhea 24706, 24707; MetaNetX MNXR105113.
- UDP-4-deoxy-4-formamido-beta-L-arabinose + all-trans-undecaprenyl phosphate -> UDP + undecaprenyl phosphate-4-amino-4-formyl-L-arabinose in the cytoplasm. RD7F9086C, encoded by ARNC_ECOLI. MetaNetX MNXR105133.
- H2O + undecaprenyl phosphate-4-amino-4-formyl-L-arabinose -> formate + undecaprenyl phosphate-4-amino-4-deoxy-L-arabinose in the cytoplasm. R82790B7, no gene assigned. MetaNetX MNXR105132.
- undecaprenyl phosphate-4-amino-4-deoxy-L-arabinose [cytoplasm] -> undecaprenyl phosphate-4-amino-4-deoxy-L-arabinose [periplasmic space]. RC9878D4E, no gene assigned. MetaNetX MNXR105114.
- H2O [cytoplasm] + ATP [cytoplasm] + alpha-Kdo-(2->4)-alpha-Kdo-(2->6)-lipid A [cytoplasm] -> H(+) [cytoplasm] + ADP [cytoplasm] + phosphate [cytoplasm] + alpha-Kdo-(2->4)-alpha-Kdo-(2->6)-lipid A [periplasmic space]. R89A833CD, encoded by MSBA_ECOLI. Rhea 35251, 35252; MetaNetX MNXR101082.
- 1,2-di-(9Z-hexadecenoyl)-sn-glycero-3-phosphoethanolamine + alpha-Kdo-(2->4)-alpha-Kdo-(2->6)-lipid A -> 1,2-Diacyl-sn-glycerol (dihexadec-9-enoyl, n-C16:1) + 7-O-[2-aminoethoxy(hydroxy)phosphoryl]-alpha-Kdo-(2->4)-alpha-Kdo-(2->6)-lipid A in the periplasmic space. R174A97E1, encoded by EPTB_ECOLI. MetaNetX MNXR102499.
- 7-O-[2-aminoethoxy(hydroxy)phosphoryl]-alpha-Kdo-(2->4)-alpha-Kdo-(2->6)-lipid A [periplasmic space] -> 7-O-[2-aminoethoxy(hydroxy)phosphoryl]-alpha-Kdo-(2->4)-alpha-Kdo-(2->6)-lipid A [extracellular region]. R72E75D03, no gene assigned. MetaNetX MNXR97923.
- alpha-Kdo-(2->4)-alpha-Kdo-(2->6)-lipid A [periplasmic space] -> alpha-Kdo-(2->4)-alpha-Kdo-(2->6)-lipid A [extracellular region]. R6006EEF8, no gene assigned. MetaNetX MNXR101084.
- 3 H(+) + hexadecanoate + alpha-Kdo-(2->4)-alpha-Kdo-(2->6)-lipid A -> H2O + hepta-acylated KDO(2)-lipid (A) in the extracellular region. RD57D1CB7, encoded by PAGP_ECOLI. MetaNetX MNXR101079.
- Phosphatidylethanolamine (dioctadec-11-enoyl, n-C18:1) + alpha-Kdo-(2->4)-alpha-Kdo-(2->6)-lipid A -> 1,2-Diacyl-sn-glycerol (dioctadec-11-enoyl, n-C18:1) + 7-O-[2-aminoethoxy(hydroxy)phosphoryl]-alpha-Kdo-(2->4)-alpha-Kdo-(2->6)-lipid A in the periplasmic space. R733D9CC, encoded by EPTB_ECOLI. MetaNetX MNXR102500.
- D-glycero-D-manno-heptose 7-phosphate + ATP -> H(+) + D-glycero-D-manno-heptose 1,7-bisphosphate + ADP in the cytoplasm. R99041A51, encoded by HLDE_ECOLI. MetaNetX MNXR100379.
- H2O + D-glycero-D-manno-heptose 1,7-bisphosphate -> D-glycero-D-manno-heptose 1-phosphate + phosphate in the cytoplasm. R82CEE280, encoded by GMHBB_ECOLI. MetaNetX MNXR138484.
- (heptosyl)2-(Kdo)2-lipid A + ATP -> ADP + phospho-heptosyl-heptosyl-kdo2-lipidA in the cytoplasm. RA136ED54, encoded by RFAP_ECOLI. MetaNetX MNXR138511.
- phospho-heptosyl-heptosyl-kdo2-lipidA + ADP-L-glycero-beta-D-manno-heptose -> H(+) + heptosyl-phospho-heptosyl-heptosyl-kdo2-lipidA + ADP in the cytoplasm. R17E227F, encoded by RFAQ_ECOLI. MetaNetX MNXR100606.
- ATP + heptosyl-phospho-heptosyl-heptosyl-kdo2-lipidA -> 2 H(+) + ADP + phospho-heptosyl-phospho-heptosyl-heptosyl-kdo2-lipidA in the cytoplasm. RCC1BC44B, encoded by RFAY_ECOLI. MetaNetX MNXR138512.
- CMP-3-deoxy-beta-D-manno-octulosonate + phospho-heptosyl-phospho-heptosyl-heptosyl-kdo2-lipidA -> H(+) + CMP + kdo-phospho-heptosyl-phospho-heptosyl-heptosyl-kdo2-lipidA in the cytoplasm. R85054AF9, encoded by RFAZ_ECOLI. MetaNetX MNXR101686.
- Undecaprenyl-diphospho N-acetylglucosamine-N-acetylmannosaminuronate-N-acetamido-4,6-dideoxy-D-galactose [cytoplasm] -> Undecaprenyl-diphospho N-acetylglucosamine-N-acetylmannosaminuronate-N-acetamido-4,6-dideoxy-D-galactose [periplasmic space]. RA7E41769, encoded by WZXE_ECOLI. MetaNetX MNXR97878.
- 2 Undecaprenyl-diphospho N-acetylglucosamine-N-acetylmannosaminuronate-N-acetamido-4,6-dideoxy-D-galactose -> H(+) + (enterobacterial common antigen)x2 undecaprenyl-diphosphate + all-trans-undecaprenyl diphosphate in the periplasmic space. R6464B166, encoded by WZYE_ECOLI and WZZE_ECOLI. MetaNetX MNXR97874.
- 4 H(+) + (enterobacterial common antigen)x2 undecaprenyl-diphosphate + Undecaprenyl-diphospho N-acetylglucosamine-N-acetylmannosaminuronate-N-acetamido-4,6-dideoxy-D-galactose -> all-trans-undecaprenyl diphosphate + (enterobacterial common antigen)x3 undecaprenyl-diphosphate in the periplasmic space. REBB1F109, encoded by WZYE_ECOLI and WZZE_ECOLI. MetaNetX MNXR97875.
- Undecaprenyl-diphospho N-acetylglucosamine-N-acetylmannosaminuronate-N-acetamido-4,6-dideoxy-D-galactose + (enterobacterial common antigen)x3 undecaprenyl-diphosphate -> all-trans-undecaprenyl diphosphate + (enterobacterial common antigen)x4 undecaprenyl-diphosphate in the periplasmic space. RCB1F08A, encoded by WZYE_ECOLI and WZZE_ECOLI. MetaNetX MNXR97876.
- H2O [cytoplasm] + ATP [cytoplasm] + ((9Z)-hexadecenoyl-tetradecanoyl)-(Kdo)2-lipid A [cytoplasm] -> H(+) [cytoplasm] + ((9Z)-hexadecenoyl-tetradecanoyl)-(Kdo)2-lipid A [periplasmic space] + ADP [cytoplasm] + phosphate [cytoplasm]. RC07B7605, encoded by MSBA_ECOLI. MetaNetX MNXR101077.
- ((9Z)-hexadecenoyl-tetradecanoyl)-(Kdo)2-lipid A [periplasmic space] -> ((9Z)-hexadecenoyl-tetradecanoyl)-(Kdo)2-lipid A [extracellular region]. R84299EEF, no gene assigned. MetaNetX MNXR96767.
- H(+) + alpha-Kdo-(2->4)-alpha-Kdo-(2->6)-lipid IVA + Dodecanoyl-ACP (n-C12:0ACP) -> dodecanoyl-(Kdo)2-lipid IVA + holo-[acyl-carrier protein] in the cytoplasm. RDF0E5E74 (EC 2.3.1.241), encoded by LPXL_ECOLI. MetaNetX MNXR97899.